# Carbapenem biosynthesis - Mycobacterium canettii CIPT 140070008
KEGG pathway mcv00332
Organism: Mycobacterium canettii CIPT 140070008 (Prokaryotes > Bacteria > Actinomycetota > Mycobacterium)
Derived from the reference map by orthology, which does not show that the pathway is active here.
Class: Metabolism > Biosynthesis of other secondary metabolites

Reactions
* L-Glutamate => L-Glutamyl 5-phosphate. ATP + L-Glutamate <=> ADP + L-Glutamyl 5-phosphate (R00239, EC 2.7.2.11). Catalysed by glutamate 5-kinase: proB (BN43_40099).
* L-Glutamyl 5-phosphate => L-Glutamate 5-semialdehyde. L-Glutamate 5-semialdehyde + Orthophosphate + NADP+ <=> L-Glutamyl 5-phosphate + NADPH + H+ (R03313, EC 1.2.1.41). Catalysed by glutamate-5-semialdehyde dehydrogenase: proA (BN43_40083).
